Cardiolipin Biosynthesis CL(11:0/a-17:0/18:0/19:0) (SMP0613140)

Organism: Rattus norvegicus
Category: Metabolite Pathway / Metabolic
Propagated by homology from SMP0186402

Summary
Cardiolipin (CL) is an important component of the inner mitochondrial membrane where it constitutes about 20% of the total lipid composition. It is essential for the optimal function of numerous enzymes that are involved in mitochondrial energy metabolism (Wikipedia). Cardiolipin biosynthesis occurs mainly in the mitochondria, but there also exists an alternative synthesis route for CDP-diacylglycerol that takes place in the endoplasmic reticulum. This second route may supplement this pathway. All membrane-localized enzymes are coloured dark green in the image. First, dihydroxyacetone phosphate (or glycerone phosphate) from glycolysis is used by the cytosolic enzyme glycerol-3-phosphate dehydrogenase [NAD(+)] to synthesize sn-glycerol 3-phosphate. Second, the mitochondrial outer membrane enzyme glycerol-3-phosphate acyltransferase esterifies an acyl-group to the sn-1 position of sn-glycerol 3-phosphate to form 1-acyl-sn-glycerol 3-phosphate (lysophosphatidic acid or LPA). Third, the enzyme 1-acyl-sn-glycerol-3-phosphate acyltransferase converts LPA into phosphatidic acid (PA or 1,2-diacyl-sn-glycerol 3-phosphate) by esterifying an acyl-group to the sn-2 position of the glycerol backbone. PA is then transferred to the inner mitochondrial membrane to continue cardiolipin synthesis. Fourth, magnesium-dependent phosphatidate cytidylyltransferase catalyzes the conversion of PA into CDP-diacylglycerol. Fifth, CDP-diacylglycerol--glycerol-3-phosphate 3-phosphatidyltransferase synthesizes phosphatidylglycerophosphate (PGP). Sixth, phosphatidylglycerophosphatase and protein-tyrosine phosphatase dephosphorylates PGP to form phosphatidylglycerol (PG). Last, cardiolipin synthase catalyzes the synthesis of cardiolipin by transferring a phosphatidyl group from a second CDP-diacylglycerol to PG. It requires a divalent metal cation cofactor.

References
PMID 15057822, PMID 22673903, PMID 15489334, PMID 15632090